A KEGG organism pathway
Organism: Plasmodium coatneyi (Eukaryotes > Protists > Alveolates > Apicomplexans) (part 2 of 3)
Derived from the reference map by orthology, which does not show that the pathway is active here.

## Reaction sequence 18
8) Coproporphyrinogen III <=> Protoporphyrinogen IX. Coproporphyrinogen III + Oxygen <=> Protoporphyrinogen IX + 2 CO2 + 2 H2O (R03220, EC 1.3.3.3). Catalysed by coproporphyrinogen III oxidase: PCOAH_00027580.
9) Protoporphyrinogen IX <=> Protoporphyrin. Protoporphyrinogen IX + 3 Oxygen <=> Protoporphyrin + 3 Hydrogen peroxide (R03222, EC 1.3.3.4). Catalysed by protoporphyrinogen/coproporphyrinogen III oxidase: PCOAH_00014230.
10) Protoporphyrin <=> Heme. Protoporphyrin + Fe2+ <=> Heme + 2 H+ (R00310, EC 4.98.1.1). Catalysed by protoporphyrin/coproporphyrin ferrochelatase: PCOAH_00032430.

## Reaction sequence 19 (genes listed for only part of it)
1) D-Glyceraldehyde 3-phosphate + Pyruvate <=> 1-Deoxy-D-xylulose 5-phosphate. Pyruvate + D-Glyceraldehyde 3-phosphate <=> 1-Deoxy-D-xylulose 5-phosphate + CO2 (R05636, EC 2.2.1.7). Catalysed by 1-deoxy-D-xylulose-5-phosphate synthase: PCOAH_00042240.
2) 1-Deoxy-D-xylulose 5-phosphate <=> 2-C-Methyl-D-erythritol 4-phosphate. 2-C-Methyl-D-erythritol 4-phosphate + NADP+ <=> 1-Deoxy-D-xylulose 5-phosphate + NADPH + H+ (R05688, EC 1.1.1.267). Catalysed by 1-deoxy-D-xylulose-5-phosphate reductoisomerase: PCOAH_00044360.
3) 2-C-Methyl-D-erythritol 4-phosphate <=> 4-(Cytidine 5'-diphospho)-2-C-methyl-D-erythritol. Reaction R05633. No gene is listed for this step.
4) 4-(Cytidine 5'-diphospho)-2-C-methyl-D-erythritol <=> 2-Phospho-4-(cytidine 5'-diphospho)-2-C-methyl-D-erythritol. 4-(Cytidine 5'-diphospho)-2-C-methyl-D-erythritol + ATP <=> 2-Phospho-4-(cytidine 5'-diphospho)-2-C-methyl-D-erythritol + ADP (R05634, EC 2.7.1.148). Catalysed by 4-diphosphocytidyl-2-C-methyl-D-erythritol kinase: PCOAH_00031480.
5) 2-Phospho-4-(cytidine 5'-diphospho)-2-C-methyl-D-erythritol <=> 2-C-Methyl-D-erythritol 2,4-cyclodiphosphate. Reaction R05637. No gene is listed for this step.
6) 2-C-Methyl-D-erythritol 2,4-cyclodiphosphate <=> 1-Hydroxy-2-methyl-2-butenyl 4-diphosphate. 2-C-Methyl-D-erythritol 2,4-cyclodiphosphate + 2 Reduced ferredoxin <=> 1-Hydroxy-2-methyl-2-butenyl 4-diphosphate + H2O + 2 Oxidized ferredoxin (R08689, EC 1.17.7.1). Catalysed by (E)-4-hydroxy-3-methylbut-2-enyl-diphosphate synthase: PCOAH_00014730. Alternatively: 1-Hydroxy-2-methyl-2-butenyl 4-diphosphate + H2O + Oxidized flavodoxin <=> 2-C-Methyl-D-erythritol 2,4-cyclodiphosphate + Reduced flavodoxin (R10859, EC 1.17.7.3). Catalysed by (E)-4-hydroxy-3-methylbut-2-enyl-diphosphate synthase: PCOAH_00014730.
7) 1-Hydroxy-2-methyl-2-butenyl 4-diphosphate <=> Isopentenyl diphosphate. 1-Hydroxy-2-methyl-2-butenyl 4-diphosphate + 2 Reduced ferredoxin + 2 H+ <=> Isopentenyl diphosphate + 2 Oxidized ferredoxin + H2O (R05884, EC 1.17.7.4). Catalysed by 4-hydroxy-3-methylbut-2-en-1-yl diphosphate reductase: PCOAH_00003040.
8) Isopentenyl diphosphate <=> Dimethylallyl diphosphate. Reaction R01123. No gene is listed for this step.

## Reaction sequence 20 (genes listed for only part of it)
1) L-Methionine <=> S-Adenosyl-L-methionine. Orthophosphate + Diphosphate + S-Adenosyl-L-methionine <=> ATP + L-Methionine + H2O (R00177, EC 2.5.1.6). Catalysed by S-adenosylmethionine synthetase: PCOAH_00016970.
2) S-Adenosyl-L-methionine <=> S-Adenosyl-L-homocysteine. S-Adenosyl-L-methionine + DNA cytosine <=> S-Adenosyl-L-homocysteine + 5-Methylcytosine in DNA (R04858, EC 2.1.1.37). Catalysed by DNA (cytosine-5)-methyltransferase 1: PCOAH_00002770.
3) S-Adenosyl-L-homocysteine <=> L-Homocysteine. S-Adenosyl-L-homocysteine + H2O <=> Adenosine + L-Homocysteine (R00192, EC 3.13.2.1). Catalysed by adenosylhomocysteinase: PCOAH_00029530.
4) L-Serine + L-Homocysteine <=> L-Cystathionine. Reaction R01290. No gene is listed for this step.

## Reaction sequence 21
1) Phosphoenolpyruvate <=> Oxaloacetate. Orthophosphate + Oxaloacetate <=> H2O + Phosphoenolpyruvate + CO2 (R00345, EC 4.1.1.31). Catalysed by phosphoenolpyruvate carboxylase: PCOAH_00048740.
2) Oxaloacetate <=> L-Aspartate. L-Aspartate + 2-Oxoglutarate <=> Oxaloacetate + L-Glutamate (R00355, EC 2.6.1.1). Catalysed by aspartate aminotransferase, mitochondrial: PCOAH_00008360.
3) L-Aspartate <=> Oxaloacetate. Reaction R00355 (PCOAH_00008360), as in step 2 of reaction sequence 21.
4) Oxaloacetate <=> Phosphoenolpyruvate. ATP + Oxaloacetate <=> ADP + Phosphoenolpyruvate + CO2 (R00341, EC 4.1.1.49). Catalysed by phosphoenolpyruvate carboxykinase (ATP): PCOAH_00041620.

## Reaction sequence 22 (genes listed for only part of it)
1) Glycine + Lipoylprotein <=> [Protein]-S8-aminomethyldihydrolipoyllysine + CO2. Reaction R03425. No gene is listed for this step.
2) [Protein]-S8-aminomethyldihydrolipoyllysine + Tetrahydrofolate <=> Dihydrolipoylprotein + 5,10-Methylenetetrahydrofolate + Ammonia (R04125, EC 2.1.2.10). Catalysed by glycine cleavage system T protein (aminomethyltransferase): PCOAH_00032380.
3) Dihydrolipoylprotein <=> Lipoylprotein. Dihydrolipoylprotein + NAD+ <=> Lipoylprotein + NADH + H+ (R03815, EC 1.8.1.4). Catalysed by dihydrolipoyl dehydrogenase: PCOAH_00011500, PCOAH_00053560.
4) From the substrate of step 2: Glycine + Tetrahydrofolate <=> Ammonia + 5,10-Methylenetetrahydrofolate. Glycine + Tetrahydrofolate + NAD+ <=> 5,10-Methylenetetrahydrofolate + Ammonia + CO2 + NADH + H+ (R01221, EC 1.4.1.27). Catalysed by dihydrolipoyl dehydrogenase: PCOAH_00011500, PCOAH_00053560; glycine cleavage system T protein (aminomethyltransferase): PCOAH_00032380; glycine cleavage system H protein: PCOAH_00026660.

## Reaction sequence 23 (genes listed for only part of it)
1) Acetyl-CoA <=> Malonyl-CoA. Reaction R00742. No gene is listed for this step.
2) Malonyl-CoA <=> Malonyl-[acyl-carrier protein]. Malonyl-CoA + Acyl-carrier protein <=> CoA + Malonyl-[acyl-carrier protein] (R01626, EC 2.3.1.39). Catalysed by [acyl-carrier-protein] S-malonyltransferase: PCOAH_00038440.
3) From the substrate of step 1: Acetyl-CoA <=> Acetyl-[acyl-carrier protein]. Reaction R01624. No gene is listed for this step.
4) Acetyl-[acyl-carrier protein] + Malonyl-[acyl-carrier protein] <=> Acetoacetyl-[acp]. Reaction R04355 (PCOAH_00034210), as in step 1 of reaction sequence 1.
* Alternative to steps 3-4: Acetyl-CoA + Malonyl-[acyl-carrier protein] <=> Acetoacetyl-[acp]. Acetyl-CoA + Malonyl-[acyl-carrier protein] <=> Acetoacetyl-[acp] + CoA + CO2 (R10707, EC 2.3.1.180). Catalysed by 3-oxoacyl-[acyl-carrier-protein] synthase III: PCOAH_00008920.

## Reaction sequence 24 (genes listed for only part of it)
1) sn-Glycerol 3-phosphate <=> 1-Acyl-sn-glycerol 3-phosphate. sn-Glycerol 3-phosphate + Acyl-CoA <=> 1-Acyl-sn-glycerol 3-phosphate + CoA (R00851, EC 2.3.1.15). Catalysed by glycerol-3-phosphate O-acyltransferase: PCOAH_00039030; glycerol-3-phosphate O-acyltransferase / dihydroxyacetone phosphate acyltransferase: PCOAH_00040310.
2) 1-Acyl-sn-glycerol 3-phosphate <=> Phosphatidate. Reaction R02241. No gene is listed for this step.
3) Phosphatidate <=> 1,2-Diacyl-sn-glycerol. Phosphatidate + H2O <=> 1,2-Diacyl-sn-glycerol + Orthophosphate (R02239, EC 3.1.3.4). Catalysed by phosphatidate phosphatase LPIN: PCOAH_00019590.
4) 1,2-Diacyl-sn-glycerol <=> Triacylglycerol. Triacylglycerol + CoA <=> 1,2-Diacyl-sn-glycerol + Acyl-CoA (R02251, EC 2.3.1.20). Catalysed by diacylglycerol O-acyltransferase 1: PCOAH_00021660.

## Reaction sequence 25 (genes listed for only part of it)
1) Octanoyl-[acp] <=> [Lipoyl-carrier protein E2]-N6-octanoyl-L-lysine. Octanoyl-[acp] + Lipoyl-carrier protein E2 <=> [Lipoyl-carrier protein E2]-N6-octanoyl-L-lysine + Acyl-carrier protein (R12427, EC 2.3.1.181). Catalysed by lipoyl-AMP:Nepsilon-lysine lipoyltransferase / lipoyl(octanoyl) transferase: PCOAH_00016840.
2) [Lipoyl-carrier protein E2]-N6-octanoyl-L-lysine <=> Enzyme N6-(dihydrolipoyl)lysine. [Lipoyl-carrier protein E2]-N6-octanoyl-L-lysine + [Fe-S] cluster scaffold protein carrying a [4Fe-4S]2+ cluster + 2 S-Adenosyl-L-methionine + 2 Reduced [2Fe-2S] ferredoxin + 8 H+ <=> Enzyme N6-(dihydrolipoyl)lysine + [Fe-S] cluster scaffold protein + 2 Hydrogen sulfide + 4 Fe2+ + 2 L-Methionine + 2 5'-Deoxyadenosine + 2 Oxidized [2Fe-2S] ferredoxin (R12423, EC 2.8.1.8). Catalysed by lipoyl synthase: PCOAH_00041430.
3) From the substrate of step 1: Octanoyl-[acp] <=> [Glycine cleavage system H]-N6-octanoyl-L-lysine. Reaction R12428. No gene is listed for this step.
4) [Glycine cleavage system H]-N6-octanoyl-L-lysine <=> Dihydrolipoylprotein. [Glycine cleavage system H]-N6-octanoyl-L-lysine + [Fe-S] cluster scaffold protein carrying a [4Fe-4S]2+ cluster + 2 S-Adenosyl-L-methionine + 2 Reduced [2Fe-2S] ferredoxin + 8 H+ <=> Dihydrolipoylprotein + [Fe-S] cluster scaffold protein + 2 Hydrogen sulfide + 4 Fe2+ + 2 L-Methionine + 2 5'-Deoxyadenosine + 2 Oxidized [2Fe-2S] ferredoxin (R12424, EC 2.8.1.8). Catalysed by lipoyl synthase: PCOAH_00041430.

## Reaction sequence 26 (genes listed for only part of it)
1) D-Fructose 6-phosphate <=> D-Glucosamine 6-phosphate. L-Glutamine + D-Fructose 6-phosphate <=> L-Glutamate + D-Glucosamine 6-phosphate (R00768, EC 2.6.1.16). Catalysed by glutamine---fructose-6-phosphate transaminase (isomerizing): PCOAH_00014510.
2) D-Glucosamine 6-phosphate <=> N-Acetyl-D-glucosamine 6-phosphate. Reaction R02058. No gene is listed for this step.
3) N-Acetyl-D-glucosamine 6-phosphate <=> N-Acetyl-alpha-D-glucosamine 1-phosphate (R08193, EC 5.4.2.3). Catalysed by phosphoacetylglucosamine mutase: PCOAH_00026380.
4) N-Acetyl-alpha-D-glucosamine 1-phosphate <=> UDP-N-acetyl-alpha-D-glucosamine. UTP + N-Acetyl-alpha-D-glucosamine 1-phosphate <=> Diphosphate + UDP-N-acetyl-alpha-D-glucosamine (R00416, EC 2.7.7.23). Catalysed by UDP-N-acetylglucosamine/UDP-N-acetylgalactosamine diphosphorylase: PCOAH_00041540.

## Reaction sequence 27 (genes listed for only part of it)
1) L-Ornithine <=> L-Glutamate 5-semialdehyde. L-Ornithine + 2-Oxoglutarate <=> L-Glutamate 5-semialdehyde + L-Glutamate (R00667, EC 2.6.1.13). Catalysed by ornithine--oxo-acid transaminase: PCOAH_00036120.
2) L-Glutamate 5-semialdehyde <=> (S)-1-Pyrroline-5-carboxylate. L-Glutamate 5-semialdehyde <=> (S)-1-Pyrroline-5-carboxylate + H2O (R03314). Non-enzymatic.
3) (S)-1-Pyrroline-5-carboxylate <=> L-Proline. L-Proline + NAD+ <=> (S)-1-Pyrroline-5-carboxylate + NADH + H+ (R01248, EC 1.5.1.2). Catalysed by pyrroline-5-carboxylate reductase: PCOAH_00033170. Alternatively: L-Proline + NADP+ <=> (S)-1-Pyrroline-5-carboxylate + NADPH + H+ (R01251, EC 1.5.1.2). Catalysed by pyrroline-5-carboxylate reductase: PCOAH_00033170.
4) L-Proline <=> (S)-1-Pyrroline-5-carboxylate. Reaction R01253. No gene is listed for this step.

## Reaction sequence 28 (genes listed for only part of it)
1) 1-Phosphatidyl-D-myo-inositol <=> 1-Phosphatidyl-1D-myo-inositol 4-phosphate. ATP + 1-Phosphatidyl-D-myo-inositol <=> ADP + 1-Phosphatidyl-1D-myo-inositol 4-phosphate (R03361, EC 2.7.1.67). Catalysed by phosphatidylinositol 4-kinase B: PCOAH_00030790.
2) 1-Phosphatidyl-1D-myo-inositol 4-phosphate <=> 1-Phosphatidyl-D-myo-inositol 4,5-bisphosphate. ATP + 1-Phosphatidyl-1D-myo-inositol 4-phosphate <=> ADP + 1-Phosphatidyl-D-myo-inositol 4,5-bisphosphate (R03469, EC 2.7.1.68). Catalysed by 1-phosphatidylinositol-4-phosphate 5-kinase: PCOAH_00003720.
3) 1-Phosphatidyl-D-myo-inositol 4,5-bisphosphate <=> D-myo-Inositol 1,4,5-trisphosphate. Reaction R03435. No gene is listed for this step.
4) D-myo-Inositol 1,4,5-trisphosphate <=> 1D-myo-Inositol 1,3,4,5-tetrakisphosphate. Reaction R03433. No gene is listed for this step.

## Reaction sequence 29
1) L-Glutamate <=> gamma-L-Glutamyl-L-cysteine. ATP + L-Glutamate + L-Cysteine <=> ADP + Orthophosphate + gamma-L-Glutamyl-L-cysteine (R00894, EC 6.3.2.2). Catalysed by glutamate---cysteine ligase catalytic subunit: PCOAH_00017300.
2) gamma-L-Glutamyl-L-cysteine <=> Glutathione. ATP + gamma-L-Glutamyl-L-cysteine + Glycine <=> ADP + Orthophosphate + Glutathione (R00497, EC 6.3.2.3). Catalysed by glutathione synthase: PCOAH_00001340, PCOAH_00030560.

## Reaction sequence 30 (genes listed for only part of it)
1) Choline <=> Choline phosphate. ATP + Choline <=> ADP + Choline phosphate (R01021, EC 2.7.1.32). Catalysed by choline kinase: PCOAH_00051160.
2) Choline phosphate <=> CDP-choline. CTP + Choline phosphate <=> Diphosphate + CDP-choline (R01890, EC 2.7.7.15). Catalysed by choline-phosphate cytidylyltransferase: PCOAH_00038870.
3) CDP-choline <=> Phosphatidylcholine. Reaction R01321. No gene is listed for this step.

## Reaction sequence 31 (genes listed for only part of it)
1) Phosphatidate <=> CDP-diacylglycerol. CTP + Phosphatidate <=> Diphosphate + CDP-diacylglycerol (R01799, EC 2.7.7.41). Catalysed by phosphatidate cytidylyltransferase: PCOAH_00050360.
2) CDP-diacylglycerol <=> Phosphatidylserine. Reaction R01800. No gene is listed for this step.
3) Phosphatidylserine <=> Phosphatidylethanolamine. Phosphatidylserine <=> Phosphatidylethanolamine + CO2 (R02055, EC 4.1.1.65). Catalysed by phosphatidylserine decarboxylase: PCOAH_00016390.

## Further reactions
* 3-Oxohexanoyl-CoA <=> Butanoyl-CoA + Acetyl-CoA. Acetyl-CoA + Butanoyl-CoA <=> CoA + 3-Oxohexanoyl-CoA (R01177, EC 2.3.1.9). Catalysed by acetyl-CoA C-acetyltransferase: PCOAH_00046110.
* Acetoacetyl-CoA <=> Acetyl-CoA. 2 Acetyl-CoA <=> CoA + Acetoacetyl-CoA (R00238, EC 2.3.1.9). Catalysed by acetyl-CoA C-acetyltransferase: PCOAH_00046110.
* Dolichyl phosphate <=> N-Acetyl-D-glucosaminyldiphosphodolichol. UDP-N-acetyl-alpha-D-glucosamine + Dolichyl phosphate <=> UMP + N-Acetyl-D-glucosaminyldiphosphodolichol (R05969, EC 2.7.8.15). Catalysed by UDP-N-acetylglucosamine--dolichyl-phosphate N-acetylglucosaminephosphotransferase: PCOAH_00021550.
* N-Acetyl-D-glucosaminyldiphosphodolichol <=> N,N'-Chitobiosyldiphosphodolichol. UDP-N-acetyl-D-glucosamine + N-Acetyl-D-glucosaminyldiphosphodolichol <=> UDP + N,N'-Chitobiosyldiphosphodolichol (R05970, EC 2.4.1.141). Catalysed by beta-1,4-N-acetylglucosaminyltransferase: PCOAH_00001540; beta-1,4-N-acetylglucosaminyltransferase: PCOAH_00008950.
* 2-Oxoglutarate <=> L-Glutamate. L-Glutamate + NADP+ + H2O <=> 2-Oxoglutarate + Ammonia + NADPH + H+ (R00248, EC 1.4.1.4). Catalysed by glutamate dehydrogenase (NADP+): PCOAH_00048350, PCOAH_00049670.
* D-Erythrose 4-phosphate + Glycerone phosphate <=> Sedoheptulose 1,7-bisphosphate. Sedoheptulose 1,7-bisphosphate <=> Glycerone phosphate + D-Erythrose 4-phosphate (R01829, EC 4.1.2.13). Catalysed by fructose-bisphosphate aldolase, class I: PCOAH_00046700.
* 7,8-Dihydroneopterin 3'-triphosphate <=> 7,8-Dihydroneopterin. 7,8-Dihydroneopterin 3'-triphosphate + 3 H2O <=> 7,8-Dihydroneopterin + 3 Orthophosphate (R04620, EC 3.1.3.1). Catalysed by alkaline phosphatase D: PCOAH_00017970.
* S-Adenosylmethioninamine <=> 5'-Methylthioadenosine. S-Adenosylmethioninamine + Putrescine <=> 5'-Methylthioadenosine + Spermidine (R01920, EC 2.5.1.16). Catalysed by spermidine synthase: PCOAH_00026280.
* 1-(5'-Phosphoribosyl)-5-amino-4-(N-succinocarboxamide)-imidazole <=> 1-(5'-Phosphoribosyl)-5-amino-4-imidazolecarboxamide. 1-(5'-Phosphoribosyl)-5-amino-4-(N-succinocarboxamide)-imidazole <=> Fumarate + 1-(5'-Phosphoribosyl)-5-amino-4-imidazolecarboxamide (R04559, EC 4.3.2.2). Catalysed by adenylosuccinate lyase: PCOAH_00008570.
* Glycine <=> L-Serine. 5,10-Methylenetetrahydrofolate + Glycine + H2O <=> Tetrahydrofolate + L-Serine (R00945, EC 2.1.2.1). Catalysed by glycine hydroxymethyltransferase: PCOAH_00053140.
* Uridine <=> alpha-D-Ribose 1-phosphate. Uridine + Orthophosphate <=> Uracil + alpha-D-Ribose 1-phosphate (R01876, EC 2.4.2.3). Catalysed by uridine phosphorylase: PCOAH_00030310.
* FMN <=> FAD. ATP + FMN <=> Diphosphate + FAD (R00161, EC 2.7.7.2). Catalysed by FAD synthetase: PCOAH_00021960.
* 1-Phosphatidyl-D-myo-inositol <=> (GlcNAc)1 (Ino-P)1. UDP-N-acetyl-D-glucosamine + 1-Phosphatidyl-D-myo-inositol <=> UDP + G00143 (R05916, EC 2.4.1.198). Catalysed by phosphatidylinositol N-acetylglucosaminyltransferase subunit A: PCOAH_00013800; phosphatidylinositol N-acetylglucosaminyltransferase subunit C: PCOAH_00018100; phosphatidylinositol N-acetylglucosaminyltransferase subunit Q: PCOAH_00034940; phosphatidylinositol N-acetylglucosaminyltransferase subunit P: PCOAH_00015540.
* (GlcNAc)1 (Ino-P)1 <=> (GlcN)1 (Ino-P)1. G00143 + H2O <=> G00144 + Acetate (R05917, EC 3.5.1.89). Catalysed by N-acetylglucosaminylphosphatidylinositol deacetylase: PCOAH_00034370.
* (GlcN)1 (Ino(acyl)-P)1 <=> (GlcN)1 (Ino(acyl)-P)1 (Man)1. Dolichyl phosphate D-mannose + G00145 <=> Dolichyl phosphate + G00146 (R05919, EC 2.4.1.-). Catalysed by GPI mannosyltransferase 1 subunit M: PCOAH_00007390.
* (GlcN)1 (Ino(acyl)-P)1 (Man)1 <=> (GlcN)1 (Ino(acyl)-P)1 (Man)2. G00146 + Dolichyl phosphate D-mannose <=> G13128 + Dolichyl phosphate (R12350, EC 2.4.1.-). Catalysed by GPI mannosyltransferase 2: PCOAH_00051980.
* (GlcN)1 (Ino(acyl)-P)1 (Man)2 (EtN)1 (P)1 <=> (GlcN)1 (Ino(acyl)-P)1 (Man)3 (EtN)1 (P)1. Dolichyl phosphate D-mannose + G00148 <=> Dolichyl phosphate + G00149 (R05922, EC 2.4.1.-). Catalysed by GPI mannosyltransferase 3: PCOAH_00041730.
* 2-Methoxy-6-all-trans-polyprenyl-1,4-benzoquinol <=> 5-Methoxy-2-methyl-3-(all-trans-polyprenyl)benzene-1,4-diol. S-Adenosyl-L-methionine + 2-Methoxy-6-all-trans-polyprenyl-1,4-benzoquinol <=> S-Adenosyl-L-homocysteine + 5-Methoxy-2-methyl-3-(all-trans-polyprenyl)benzene-1,4-diol (R09737, EC 2.1.1.201). Catalysed by 2-methoxy-6-polyprenyl-1,4-benzoquinol methylase: PCOAH_00008400.
* Coproporphyrinogen III <=> Coproporphyrin III. Coproporphyrinogen III + 3 Oxygen <=> Coproporphyrin III + 3 Hydrogen peroxide (R04178, EC 1.3.3.15). Catalysed by protoporphyrinogen/coproporphyrinogen III oxidase: PCOAH_00014230.
* Coproporphyrin III <=> Fe-coproporphyrin III. Fe-coproporphyrin III + 2 H+ <=> Coproporphyrin III + Fe2+ (R11329, EC 4.99.1.9). Catalysed by protoporphyrin/coproporphyrin ferrochelatase: PCOAH_00032430.
* Deamino-NAD+ <=> NAD+. ATP + Deamino-NAD+ + L-Glutamine + H2O <=> AMP + Diphosphate + NAD+ + L-Glutamate (R00257, EC 6.3.5.1). Catalysed by NAD+ synthase (glutamine-hydrolysing): PCOAH_00016540.
* 3-Methoxy-4-hydroxy-5-polyprenylbenzoate <=> 2-Polyprenyl-6-methoxyphenol. 3-Methoxy-4-hydroxy-5-polyprenylbenzoate <=> 2-Polyprenyl-6-methoxyphenol + CO2 (R08772, EC 4.1.1.130). Catalysed by 4-hydroxy-3-methoxy-5-polyprenylbenzoate decarboxylase: PCOAH_00024380.
* 4-Methyl-2-oxopentanoate + Thiamin diphosphate <=> 3-Methyl-1-hydroxybutyl-ThPP + CO2 (R07601, EC 1.2.4.4). Catalysed by 2-oxoisovalerate dehydrogenase E1 component subunit alpha: PCOAH_00038490; 2-oxoisovalerate dehydrogenase E1 component subunit beta: PCOAH_00031290.
* 3-Methyl-1-hydroxybutyl-ThPP + Enzyme N6-(lipoyl)lysine <=> [Dihydrolipoyllysine-residue (2-methylpropanoyl)transferase] S-(3-methylbutanoyl)dihydrolipoyllysine + Thiamin diphosphate (R07602, EC 1.2.4.4). Catalysed by 2-oxoisovalerate dehydrogenase E1 component subunit alpha: PCOAH_00038490; 2-oxoisovalerate dehydrogenase E1 component subunit beta: PCOAH_00031290.
* [Dihydrolipoyllysine-residue (2-methylpropanoyl)transferase] S-(3-methylbutanoyl)dihydrolipoyllysine <=> 3-Methylbutanoyl-CoA + Enzyme N6-(dihydrolipoyl)lysine. 3-Methylbutanoyl-CoA + Enzyme N6-(dihydrolipoyl)lysine <=> CoA + [Dihydrolipoyllysine-residue (2-methylpropanoyl)transferase] S-(3-methylbutanoyl)dihydrolipoyllysine (R04097, EC 2.3.1.168). Catalysed by 2-oxoisovalerate dehydrogenase E2 component (dihydrolipoyl transacylase): PCOAH_00019640.
* Glycine <=> 5-Aminolevulinate. Succinyl-CoA + Glycine <=> 5-Aminolevulinate + CoA + CO2 (R00830, EC 2.3.1.37). Catalysed by 5-aminolevulinate synthase: PCOAH_00052120.
* (R)-4'-Phosphopantothenoyl-L-cysteine <=> Pantetheine 4'-phosphate. (R)-4'-Phosphopantothenoyl-L-cysteine <=> Pantetheine 4'-phosphate + CO2 (R03269, EC 4.1.1.36). Catalysed by phosphopantothenoylcysteine decarboxylase: PCOAH_00011480.
* 5-O-(1-Carboxyvinyl)-3-phosphoshikimate <=> Chorismate. 5-O-(1-Carboxyvinyl)-3-phosphoshikimate <=> Chorismate + Orthophosphate (R01714, EC 4.2.3.5). Catalysed by chorismate synthase: PCOAH_00034520.
* Acetate <=> Acetyl-CoA. ATP + Acetate + CoA <=> AMP + Diphosphate + Acetyl-CoA (R00235, EC 6.2.1.1). Catalysed by acetyl-CoA synthetase: PCOAH_00034060.
* AMP <=> IMP. AMP + H2O <=> IMP + Ammonia (R00181, EC 3.5.4.6). Catalysed by AMP deaminase: PCOAH_00042900.
* IMP <=> Inosine. IMP + H2O <=> Inosine + Orthophosphate (R01126, EC 3.1.3.99, 3.1.3.-). Catalysed by IMP and pyridine-specific 5'-nucleotidase: PCOAH_00006900.
* Adenosine <=> Inosine. Adenosine + H2O <=> Inosine + Ammonia (R01560, EC 3.5.4.4). Catalysed by adenosine deaminase: PCOAH_00014080.
* Thiamine <=> Thiamin diphosphate. ATP + Thiamine <=> AMP + Thiamin diphosphate (R00619, EC 2.7.6.2). Catalysed by thiamine pyrophosphokinase: PCOAH_00016770.
* Allantoate <=> Urea. Allantoate + H2O <=> (S)-Ureidoglycolate + Urea (R02422, EC 3.5.3.4). Catalysed by allantoicase: PCOAH_00047130.
* 7,8-Dihydroneopterin 3'-triphosphate <=> 6-Pyruvoyltetrahydropterin. 7,8-Dihydroneopterin 3'-triphosphate <=> 6-Pyruvoyltetrahydropterin + Triphosphate (R04286, EC 4.2.3.12). Catalysed by dihydroneopterin triphosphate aldolase (PTPS-III) / 6-pyruvoyltetrahydropterin synthase: PCOAH_00034040.
* Ammonia <=> L-Glutamine. ATP + L-Glutamate + Ammonia <=> ADP + Orthophosphate + L-Glutamine (R00253, EC 6.3.1.2). Catalysed by glutamine synthetase: PCOAH_00016940.
* L-Arginine <=> L-Ornithine + Urea. L-Arginine + H2O <=> L-Ornithine + Urea (R00551, EC 3.5.3.1). Catalysed by arginase: PCOAH_00018600.
* L-Tyrosine <=> 3-(4-Hydroxyphenyl)pyruvate. L-Tyrosine + 2-Oxoglutarate <=> 3-(4-Hydroxyphenyl)pyruvate + L-Glutamate (R00734, EC 2.6.1.1). Catalysed by aspartate aminotransferase, mitochondrial: PCOAH_00008360.
* 3-Hydroxypropionyl-CoA <=> 3-Hydroxypropanoate. 3-Hydroxypropanoate + CoA <=> 3-Hydroxypropionyl-CoA + H2O (R03158, EC 3.1.2.4). Catalysed by 3-hydroxyisobutyryl-CoA hydrolase: PCOAH_00052670.
* D-4'-Phosphopantothenate <=> (R)-4'-Phosphopantothenoyl-L-cysteine. ATP + D-4'-Phosphopantothenate + L-Cysteine <=> AMP + Diphosphate + (R)-4'-Phosphopantothenoyl-L-cysteine (R04230, EC 6.3.2.51). Catalysed by phosphopantothenate---cysteine ligase (ATP): PCOAH_00005170.
* Dephospho-CoA <=> CoA. ATP + Dephospho-CoA <=> ADP + CoA (R00130, EC 2.7.1.24). Catalysed by dephospho-CoA kinase: PCOAH_00046810.
* 3-Dehydrosphinganine <=> Sphinganine. Sphinganine + NADP+ <=> 3-Dehydrosphinganine + NADPH + H+ (R02978, EC 1.1.1.102). Catalysed by 3-dehydrosphinganine reductase: PCOAH_00005460.
* N-Acetyl-alpha-D-galactosamine 1-phosphate <=> UDP-N-acetyl-D-galactosamine. UTP + N-Acetyl-alpha-D-galactosamine 1-phosphate <=> Diphosphate + UDP-N-acetyl-D-galactosamine (R10183, EC 2.7.7.83). Catalysed by UDP-N-acetylglucosamine/UDP-N-acetylgalactosamine diphosphorylase: PCOAH_00041540.
* Testosterone <=> Dihydrotestosterone. Dihydrotestosterone + NADP+ <=> Testosterone + NADPH + H+ (R02497, EC 1.3.1.22). Catalysed by 3-oxo-5-alpha-steroid 4-dehydrogenase 3 / polyprenol reductase: PCOAH_00045560.
* 5-(2-Hydroxyethyl)-4-methylthiazole <=> 4-Methyl-5-(2-phosphooxyethyl)thiazole. ATP + 5-(2-Hydroxyethyl)-4-methylthiazole <=> ADP + 4-Methyl-5-(2-phosphooxyethyl)thiazole (R04448, EC 2.7.1.50). Catalysed by hydroxyethylthiazole kinase: PCOAH_00052710.
* Geranyl diphosphate <=> Dimethylallyl diphosphate + Isopentenyl diphosphate. Dimethylallyl diphosphate + Isopentenyl diphosphate <=> Diphosphate + Geranyl diphosphate (R01658, EC 2.5.1.1). Catalysed by farnesyl diphosphate synthase: PCOAH_00026230.
* trans,trans-Farnesyl diphosphate <=> Geranyl diphosphate + Isopentenyl diphosphate. Geranyl diphosphate + Isopentenyl diphosphate <=> Diphosphate + trans,trans-Farnesyl diphosphate (R02003, EC 2.5.1.10). Catalysed by farnesyl diphosphate synthase: PCOAH_00026230.
* Phenylpyruvate <=> L-Phenylalanine. L-Phenylalanine + 2-Oxoglutarate <=> Phenylpyruvate + L-Glutamate (R00694, EC 2.6.1.1). Catalysed by aspartate aminotransferase, mitochondrial: PCOAH_00008360.
* D-Glucuronate 1-phosphate <=> UDP-glucuronate. UTP + D-Glucuronate 1-phosphate <=> Diphosphate + UDP-glucuronate (R01381, EC 2.7.7.64). Catalysed by UDP-sugar pyrophosphorylase: PCOAH_00029880.
* D-Glucose 1-phosphate <=> D-Glucose 6-phosphate (R08639, EC 5.4.2.2). Catalysed by phosphoglucomutase: PCOAH_00022240.
* beta-L-Arabinose 1-phosphate <=> UDP-L-arabinose. UTP + beta-L-Arabinose 1-phosphate <=> Diphosphate + UDP-L-arabinose (R03077, EC 2.7.7.64). Catalysed by UDP-sugar pyrophosphorylase: PCOAH_00029880.
* Hexadecanoic acid <=> Palmitoyl-CoA. ATP + Hexadecanoic acid + CoA <=> AMP + Palmitoyl-CoA + Diphosphate (R01280, EC 6.2.1.3). Catalysed by long-chain-fatty-acid---CoA ligase: PCOAH_00009370, PCOAH_00029100, PCOAH_00052790.
* Ubiquinone + Succinate <=> Ubiquinol + Fumarate (R13223, EC 1.3.5.1). Catalysed by succinate dehydrogenase (ubiquinone) flavoprotein subunit: PCOAH_00013600; succinate dehydrogenase (ubiquinone) iron-sulfur subunit: PCOAH_00040340.
* D-Ribose 5-phosphate <=> 5-Phospho-alpha-D-ribose 1-diphosphate. ATP + D-Ribose 5-phosphate <=> AMP + 5-Phospho-alpha-D-ribose 1-diphosphate (R01049, EC 2.7.6.1). Catalysed by ribose-phosphate pyrophosphokinase: PCOAH_00043050, PCOAH_00043350.
* (Glc)3 (GlcNAc)2 (Man)9 (PP-Dol)1 + Protein asparagine <=> Dolichyl diphosphate + (Glc)3 (GlcNAc)2 (Man)9 (Asn)1. Protein asparagine + G00008 <=> Dolichyl diphosphate + G00009 (R05976, EC 2.4.99.18). Catalysed by dolichyl-diphosphooligosaccharide---protein glycosyltransferase: PCOAH_00024840; dolichyl-diphosphooligosaccharide---protein glycosyltransferase subunit DDOST/WBP1: PCOAH_00017230.
* D-Ribose 5-phosphate + D-Glyceraldehyde 3-phosphate + L-Glutamine <=> Pyridoxal phosphate. D-Ribose 5-phosphate + D-Glyceraldehyde 3-phosphate + L-Glutamine <=> Pyridoxal phosphate + L-Glutamate + 3 H2O + Orthophosphate (R10089, EC 4.3.3.6). Catalysed by pyridoxal 5'-phosphate synthase pdxS subunit: PCOAH_00034690; pyridoxal 5'-phosphate synthase pdxT subunit: PCOAH_00024800.
* 2-Oxoadipate <=> Glutaryl-CoA. 2-Oxoadipate + CoA + NAD+ <=> Glutaryl-CoA + CO2 + NADH + H+ (R01933, EC 1.2.1.-). Catalysed by dihydrolipoyl dehydrogenase: PCOAH_00011500, PCOAH_00053560; 2-oxoglutarate dehydrogenase E2 component (dihydrolipoamide succinyltransferase): PCOAH_00039290.
* Malonyl-[acyl-carrier protein] + Hexadecanoyl-[acp] <=> 3-Oxostearoyl-[acp]. Hexadecanoyl-[acp] + Malonyl-[acyl-carrier protein] <=> 3-Oxostearoyl-[acp] + Acyl-carrier protein + CO2 (R07762, EC 2.3.1.179). Catalysed by 3-oxoacyl-[acyl-carrier-protein] synthase II: PCOAH_00034210.
* 3-Oxostearoyl-[acp] <=> (3R)-3-Hydroxyoctadecanoyl-[acyl-carrier protein]. 3-Oxostearoyl-[acp] + NADPH + H+ <=> (3R)-3-Hydroxyoctadecanoyl-[acyl-carrier protein] + NADP+ (R07763, EC 1.1.1.100). Catalysed by 3-oxoacyl-[acyl-carrier protein] reductase: PCOAH_00016910.
* (3R)-3-Hydroxyoctadecanoyl-[acyl-carrier protein] <=> (2E)-Octadecenoyl-[acp]. (3R)-3-Hydroxyoctadecanoyl-[acyl-carrier protein] <=> (2E)-Octadecenoyl-[acp] + H2O (R07764, EC 2.3.1.-, 4.2.1.-). Catalysed by 3-hydroxyacyl-[acyl-carrier-protein] dehydratase: PCOAH_00043560.
* (2E)-Octadecenoyl-[acp] <=> Octadecanoyl-[acyl-carrier protein]. (2E)-Octadecenoyl-[acp] + NADH + H+ <=> Octadecanoyl-[acyl-carrier protein] + NAD+ (R07765, EC 1.3.1.9). Catalysed by enoyl-[acyl-carrier protein] reductase I: PCOAH_00035280.
* Octanoic acid <=> [Lipoyl-carrier protein E2]-N6-octanoyl-L-lysine. ATP + Octanoic acid + Lipoyl-carrier protein E2 <=> [Lipoyl-carrier protein E2]-N6-octanoyl-L-lysine + AMP + Diphosphate (R12429, EC 6.3.1.20). Catalysed by lipoate---protein ligase: PCOAH_00038670.
* Palmitoyl-CoA + Retinol <=> CoA + Retinyl palmitate (R02367, EC 2.3.1.76). Catalysed by diacylglycerol O-acyltransferase 1: PCOAH_00021660.
* Links Retinol and Retinyl ester. Acyl-CoA + Retinol <=> CoA + Retinyl ester (R02366, EC 2.3.1.76). Catalysed by diacylglycerol O-acyltransferase 1: PCOAH_00021660.
* 11-cis-Retinol <=> 11-cis-Retinyl palmitate. Palmitoyl-CoA + 11-cis-Retinol <=> CoA + 11-cis-Retinyl palmitate (R08381, EC 2.3.1.76). Catalysed by diacylglycerol O-acyltransferase 1: PCOAH_00021660.
* CoA <=> Acyl-carrier protein. CoA + Apo-[acyl-carrier protein] <=> Adenosine 3',5'-bisphosphate + Acyl-carrier protein (R01625, EC 2.7.8.7). Catalysed by holo-[acyl-carrier protein] synthase: PCOAH_00012400.
* Malonyl-CoA <=> Very-long-chain 3-oxoacyl-CoA. Very-long-chain acyl-CoA + Malonyl-CoA <=> Very-long-chain 3-oxoacyl-CoA + CO2 + CoA (R10825, EC 2.3.1.199). Catalysed by elongation of very long chain fatty acids protein 4: PCOAH_00036410.
* Carnosine <=> beta-Alanyl-N(pi)-methyl-L-histidine. S-Adenosyl-L-methionine + Carnosine <=> S-Adenosyl-L-homocysteine + beta-Alanyl-N(pi)-methyl-L-histidine (R02144, EC 2.1.1.22). Catalysed by carnosine N-methyltransferase: PCOAH_00020230.
* Propanoyl-CoA <=> Enzyme N6-(S-propyldihydrolipoyl)lysine. Propanoyl-CoA + Enzyme N6-(dihydrolipoyl)lysine <=> CoA + Enzyme N6-(S-propyldihydrolipoyl)lysine (R10998, EC 2.3.1.168). Catalysed by 2-oxoisovalerate dehydrogenase E2 component (dihydrolipoyl transacylase): PCOAH_00019640.
* L-Glutamate <=> L-Glutamine. L-Glutamine + H2O <=> L-Glutamate + Ammonia (R00256, EC 6.3.5.5). Catalysed by carbamoyl-phosphate synthase: PCOAH_00038040.
* 2-Oxoglutarate <=> L-Glutamate. 2 L-Glutamate + NAD+ <=> L-Glutamine + 2-Oxoglutarate + NADH + H+ (R00093, EC 1.4.1.14). Catalysed by glutamate synthase (NADH): PCOAH_00007830.
* 2-Oxoglutarate <=> L-Glutamate. L-Glutamate + NAD+ + H2O <=> 2-Oxoglutarate + Ammonia + NADH + H+ (R00243, EC 1.4.1.2). Catalysed by glutamate dehydrogenase: PCOAH_00002060.
* (4R)-4-Hydroxy-2-oxoglutarate <=> L-erythro-4-Hydroxyglutamate. L-erythro-4-Hydroxyglutamate + 2-Oxoglutarate <=> (4R)-4-Hydroxy-2-oxoglutarate + L-Glutamate (R05052, EC 2.6.1.1). Catalysed by aspartate aminotransferase, mitochondrial: PCOAH_00008360.
* Pyridoxine <=> Pyridoxine phosphate. ATP + Pyridoxine <=> ADP + Pyridoxine phosphate (R01909, EC 2.7.1.35). Catalysed by pyridoxine kinase: PCOAH_00035190.
* Acetate <=> Acetyl adenylate. ATP + Acetate <=> Diphosphate + Acetyl adenylate (R00316, EC 6.2.1.1). Catalysed by acetyl-CoA synthetase: PCOAH_00034060.
* Acetyl adenylate <=> Acetyl-CoA. Acetyl adenylate + CoA <=> AMP + Acetyl-CoA (R00236, EC 6.2.1.1). Catalysed by acetyl-CoA synthetase: PCOAH_00034060.
* Pyruvate <=> Acetyl-CoA. Pyruvate + CoA + NAD+ <=> Acetyl-CoA + CO2 + NADH + H+ (R00209, EC 1.2.1.104). Catalysed by pyruvate dehydrogenase E1 component subunit alpha: PCOAH_00025740; pyruvate dehydrogenase E1 component subunit beta: PCOAH_00046550; dihydrolipoyl dehydrogenase: PCOAH_00011500, PCOAH_00053560; pyruvate dehydrogenase E2 component (dihydrolipoyllysine-residue acetyltransferase): PCOAH_00014940.
* L-Cysteate <=> 3-Sulfopyruvate. L-Cysteate + 2-Oxoglutarate <=> 3-Sulfopyruvate + L-Glutamate (R02433, EC 2.6.1.1). Catalysed by aspartate aminotransferase, mitochondrial: PCOAH_00008360.
* Pyruvate <=> Mercaptopyruvate. Mercaptopyruvate + Thioredoxin <=> Hydrogen sulfide + Pyruvate + Thioredoxin disulfide (R03105, EC 2.8.1.2). Catalysed by thiosulfate/3-mercaptopyruvate sulfurtransferase: PCOAH_00006940.
* Mercaptopyruvate <=> L-Cysteine. L-Cysteine + 2-Oxoglutarate <=> Mercaptopyruvate + L-Glutamate (R00895, EC 2.6.1.3). Catalysed by cysteine transaminase: PCOAH_00019540.
* 3-Sulfinylpyruvate <=> 3-Sulfino-L-alanine. 3-Sulfino-L-alanine + 2-Oxoglutarate <=> 3-Sulfinylpyruvate + L-Glutamate (R02619, EC 2.6.1.1). Catalysed by aspartate aminotransferase, mitochondrial: PCOAH_00008360.

This pathway is Metabolic pathways - Plasmodium coatneyi.
KEGG pathway pcot01100
